One subsystem of Model Exported from COBRA Toolbox (emilpaulitz/PCM), a genome-scale metabolic model of an organism or community that the file does not name: 4 reactions and 4 genes.

reaction | equation | compartment | EC | gene rule | PMID
CBP synthase | H2O, water + 2 Adenosine 5-triphosphate + Glutamine + Bicarbonate + 3.20594 prot_G00127 + 1.25706 prot_G00815 → 2 Adenosine 5-diphosphate + Orthophosphate + Glutamate + 2 H+, proton + Carbamoyl phosphate | chloroplast | 6.3.5.5 | ATBla_1_1G36610 and ATBla_1_3G36820 | -
Gln synthetase | Adenosine 5-triphosphate + Glutamate + Ammonia + 1.55063 prot_G01506 → Adenosine 5-diphosphate + Orthophosphate + Glutamine + H+, proton | chloroplast | 6.3.1.2 | ATBla_1_5G35910 | -
Carbamoyl-phosphate:L-ornithine carbamoyltransferase | L-Ornithine + Carbamoyl phosphate + 0.0126741 prot_G00250 → Orthophosphate + L-Citrulline | chloroplast | 2.1.3.3 | ATBla_1_1G67410 | -
Carbamoyl-phosphate:L-ornithine carbamoyltransferase (reversible) | Orthophosphate + L-Citrulline + 0.105617 prot_G00250 → L-Ornithine + Carbamoyl phosphate | chloroplast | 2.1.3.3 | ATBla_1_1G67410 | -

Genes: ATBla_1_1G36610, ATBla_1_3G36820, ATBla_1_5G35910, ATBla_1_1G67410

Subsystem: MetaCyc:ornithine-citrulline shuttle